A KEGG organism pathway
Organism: Streptococcus pyogenes MGAS2096 (serotype M12) (Prokaryotes > Bacteria > Bacilli > Streptococcus)
The steps and any description are KEGG's general ones. This genome's genes are matched to them by orthology.

## Reactions
D-Tagatose 6-phosphate <=> D-Tagatose 1,6-bisphosphate. D-Tagatose 6-phosphate + ATP <=> D-Tagatose 1,6-bisphosphate + ADP (R03236, EC 2.7.1.11, 2.7.1.144). Catalysed by 6-phosphofructokinase 1: pfk (MGAS2096_Spy1049); tagatose 6-phosphate kinase: lacC2 (MGAS2096_Spy1661).
D-Tagatose 1,6-bisphosphate <=> Glycerone phosphate + D-Glyceraldehyde 3-phosphate (R01069, EC 4.1.2.40). Catalysed by tagatose 1,6-diphosphate aldolase: lacD1 (MGAS2096_Spy1420), lacD2 (MGAS2096_Spy1660).
D-Tagatose 6-phosphate <=> D-Tagatose 1,6-bisphosphate. CTP + D-Tagatose 6-phosphate <=> CDP + D-Tagatose 1,6-bisphosphate (R03237, EC 2.7.1.11). Catalysed by 6-phosphofructokinase 1: pfk.
D-Tagatose 6-phosphate <=> D-Tagatose 1,6-bisphosphate. UTP + D-Tagatose 6-phosphate <=> UDP + D-Tagatose 1,6-bisphosphate (R03238, EC 2.7.1.11). Catalysed by 6-phosphofructokinase 1: pfk.
D-Tagatose 6-phosphate <=> D-Tagatose 1,6-bisphosphate. ITP + D-Tagatose 6-phosphate <=> IDP + D-Tagatose 1,6-bisphosphate (R03239, EC 2.7.1.11). Catalysed by 6-phosphofructokinase 1: pfk.
Lactose => alpha-D-Glucose + D-Galactose. Lactose + H2O <=> alpha-D-Glucose + D-Galactose (R01678, EC 3.2.1.23). Catalysed by beta-galactosidase: lacZ (MGAS2096_Spy1324).
alpha-D-Glucose <=> alpha-D-Glucose 6-phosphate. ATP + alpha-D-Glucose <=> ADP + alpha-D-Glucose 6-phosphate (R01786, EC 2.7.1.2). Catalysed by glucokinase: glcK (MGAS2096_Spy1277).
Lactose => Lactose 6'-phosphate. Protein N(pi)-phospho-L-histidine + Lactose <=> Protein histidine + Lactose 6'-phosphate (R04393, EC 2.7.1.207). Catalysed by lactose PTS system EIIA component: lacF (MGAS2096_Spy1659); lactose PTS system EIICB component: lacE (MGAS2096_Spy1658).
Lactose 6'-phosphate => D-Galactose 6-phosphate. Lactose 6'-phosphate + H2O <=> beta-D-Glucose + D-Galactose 6-phosphate (R03256, EC 3.2.1.85). Catalysed by 6-phospho-beta-galactosidase: lacG (MGAS2096_Spy1657).
D-Galactose 6-phosphate <=> D-Tagatose 6-phosphate (R03240, EC 5.3.1.26). Catalysed by galactose-6-phosphate isomerase: lacB2 (MGAS2096_Spy1662), lacA2 (MGAS2096_Spy1663), lacB1 (MGAS2096_Spy1422), lacA1 (MGAS2096_Spy1423).
Galactan => D-Galactose. Galactan + H2O <=> D-Galactose + Galactan (R01105, EC 3.2.1.23). Catalysed by beta-galactosidase: lacZ.
Sucrose => D-Glucose + D-Fructose. Sucrose + H2O <=> D-Fructose + D-Glucose (R00801, EC 3.2.1.26). Catalysed by beta-fructofuranosidase: scrB (MGAS2096_Spy1568).
Raffinose => Melibiose. Raffinose + H2O <=> Melibiose + D-Fructose (R02410, EC 3.2.1.26). Catalysed by beta-fructofuranosidase: scrB.
Stachyose => D-Gal alpha 1->6D-Gal alpha 1->6D-Glucose. Stachyose + H2O <=> D-Gal alpha 1->6D-Gal alpha 1->6D-Glucose + D-Fructose (R03635, EC 3.2.1.26). Catalysed by beta-fructofuranosidase: scrB.
D-Glucose 1-phosphate <=> UDP-glucose. UTP + D-Glucose 1-phosphate <=> Diphosphate + UDP-glucose (R00289, EC 2.7.7.9). Catalysed by UTP--glucose-1-phosphate uridylyltransferase: hasC (MGAS2096_Spy1884), hasC2 (MGAS2096_Spy0205).
D-Glucose 1-phosphate <=> alpha-D-Glucose 6-phosphate (R00959, EC 5.4.2.2). Catalysed by phosphoglucomutase: pgmA (MGAS2096_Spy0997).
N-Acetyl-D-galactosamine => N-Acetyl-D-galactosamine 6-phosphate. N-Acetyl-D-galactosamine + Protein N(pi)-phospho-L-histidine <=> N-Acetyl-D-galactosamine 6-phosphate + Protein histidine (R08366, EC 2.7.1.-). Catalysed by N-acetylgalactosamine PTS system EIIA component: MGAS2096_Spy0535; N-acetylgalactosamine PTS system EIIB component: agaV (MGAS2096_Spy0533); N-acetylgalactosamine PTS system EIIC component: MGAS2096_Spy0532; N-acetylgalactosamine PTS system EIID component: agaD (MGAS2096_Spy0531).
D-Galactosamine 6-phosphate => D-Tagatose 6-phosphate. D-Galactosamine 6-phosphate + H2O <=> D-Tagatose 6-phosphate + Ammonia (R08365, EC 3.5.99.-). Catalysed by D-galactosamine 6-phosphate deaminase/isomerase: agaS (MGAS2096_Spy0606).
D-Galactosamine => D-Galactosamine 6-phosphate. D-Galactosamine + Protein N(pi)-phospho-L-histidine <=> D-Galactosamine 6-phosphate + Protein histidine (R08367, EC 2.7.1.-). Catalysed by N-acetylgalactosamine PTS system EIIA component: MGAS2096_Spy0535.

The pathway described above: Galactose metabolism - Streptococcus pyogenes MGAS2096 (serotype M12)
KEGG pathway spj00052
Class: Metabolism > Carbohydrate metabolism
